AGORA2 Escherichia coli DEC2A: Peptide metabolism
Organism: Escherichia coli DEC2A
18 reactions and 9 genes.

1. Hydrolysis of L-alanyl-L-aspartate (ALAASP1c), EC 3.4.11.23
   L-alanyl-L-aspartate + H2O <=> L-alanine + L-aspartate  (cytosol)
   Genes: (BD68_RS20540 or WP_001018194.1) or BD68_RS00015 or BD68_RS09675 or BD68_RS16675 or BD68_RS20210 or BD68_RS17350 or BD68_RS09005 or (BD68_RS17350 or BD68_RS21670)

2. Hydrolysis of L-alanyl-L-glutamine (ALAGLN1c), EC 3.4.11.23
   L-alanyl-L-glutamine + H2O <=> L-alanine + L-glutamine  (cytosol)
   Genes: (BD68_RS20540 or WP_001018194.1) or BD68_RS00015 or BD68_RS09675 or BD68_RS16675 or BD68_RS20210 or BD68_RS17350 or BD68_RS09005 or (BD68_RS21670 or BD68_RS17350)

3. Hydrolysis of L-alanyl-L-glutamate (ALAGLU1c), EC 3.4.11.23
   L-alanyl-L-glutamate + H2O <=> L-alanine + L-glutamate  (cytosol)
   Genes: (WP_001018194.1 or BD68_RS20540) or BD68_RS00015 or BD68_RS09675 or BD68_RS16675 or BD68_RS20210 or BD68_RS17350 or BD68_RS09005 or (BD68_RS21670 or BD68_RS17350)

4. Hydrolysis of L-alanylglycine (ALAGLY1c), EC 3.4.11.23
   L-alanylglycine + H2O <=> L-alanine + Glycine  (cytosol)
   Genes: (WP_001018194.1 or BD68_RS20540) or BD68_RS00015 or BD68_RS09675 or BD68_RS16675 or BD68_RS20210 or BD68_RS17350 or BD68_RS09005 or (BD68_RS21670 or BD68_RS17350)

5. Hydrolysis of L-alanyl-L-histidine (ALAHIS1c), EC 3.4.11.23
   L-alanyl-L-histidine + H2O <=> L-alanine + L-histidine  (cytosol)
   Genes: (BD68_RS20540 or WP_001018194.1) or BD68_RS00015 or BD68_RS09675 or BD68_RS16675 or BD68_RS20210 or BD68_RS17350 or BD68_RS09005 or (BD68_RS21670 or BD68_RS17350)

6. Hydrolysis of L-alanyl-L-leucine (ALALEU1c), EC 3.4.11.23
   L-alanyl-L-leucine + H2O <=> L-alanine + L-leucine  (cytosol)
   Genes: (WP_001018194.1 or BD68_RS20540) or BD68_RS00015 or BD68_RS09675 or BD68_RS16675 or BD68_RS20210 or BD68_RS17350 or BD68_RS09005 or (BD68_RS17350 or BD68_RS21670)

7. Hydrolysis of L-alanyl-L-threonine (ALATHR1c), EC 3.4.11.23
   L-alanyl-L-threonine + H2O <=> L-alanine + L-threonine  (cytosol)
   Genes: (WP_001018194.1 or BD68_RS20540) or BD68_RS00015 or BD68_RS09675 or BD68_RS16675 or BD68_RS20210 or BD68_RS17350 or BD68_RS09005 or (BD68_RS21670 or BD68_RS17350)

8. Hydrolysis of L-methionyl-L-alanine (METALA1c), EC 3.4.11.23
   H2O + L-methionyl-L-alanine <=> L-alanine + L-methionine  (cytosol)
   Genes: (BD68_RS20540 or WP_001018194.1) or BD68_RS00015 or BD68_RS09675 or BD68_RS16675 or BD68_RS20210 or BD68_RS17350 or BD68_RS09005 or (BD68_RS21670 or BD68_RS17350)

9. Hydrolysis of Glycyl-L-methionine (GLYMET1c), EC 3.4.11.23
   Glycyl-L-methionine + H2O <=> Glycine + L-methionine  (cytosol)
   Genes: (WP_001018194.1 or BD68_RS20540) or BD68_RS00015 or BD68_RS09675 or BD68_RS16675 or BD68_RS20210 or BD68_RS17350 or BD68_RS09005 or (BD68_RS17350 or BD68_RS21670)

10. Hydrolysis of Glycyl-L-asparagine (GLYASN1c), EC 3.4.11.23
   Glycyl-L-asparagine + H2O <=> L-asparagine + Glycine  (cytosol)
   Genes: (WP_001018194.1 or BD68_RS20540) or BD68_RS00015 or BD68_RS09675 or BD68_RS16675 or BD68_RS20210 or BD68_RS17350 or BD68_RS09005 or (BD68_RS21670 or BD68_RS17350)

11. Hydrolysis of Glycyl-L-aspartate (GLYASP1c), EC 3.4.11.23
   Glycyl-L-aspartate + H2O <=> L-aspartate + Glycine  (cytosol)
   Genes: (BD68_RS20540 or WP_001018194.1) or BD68_RS00015 or BD68_RS09675 or BD68_RS16675 or BD68_RS20210 or BD68_RS17350 or BD68_RS09005 or (BD68_RS21670 or BD68_RS17350)

12. Hydrolysis of Glycyl-L-glutamine (GLYGLN1c), EC 3.4.11.23
   Glycyl-L-glutamine + H2O <=> L-glutamine + Glycine  (cytosol)
   Genes: (BD68_RS20540 or WP_001018194.1) or BD68_RS00015 or BD68_RS09675 or BD68_RS16675 or BD68_RS20210 or BD68_RS17350 or BD68_RS09005 or (BD68_RS17350 or BD68_RS21670)

13. Hydrolysis of Glycyl-L-glutamate (GLYGLU1c), EC 3.4.11.23
   Glycyl-L-glutamate + H2O <=> L-glutamate + Glycine  (cytosol)
   Genes: (WP_001018194.1 or BD68_RS20540) or BD68_RS00015 or BD68_RS09675 or BD68_RS16675 or BD68_RS20210 or BD68_RS17350 or BD68_RS09005 or (BD68_RS21670 or BD68_RS17350)

14. Hydrolysis of Glycylleucine (GLYLEUHYDROc), EC 3.4.11.2
   Glycylleucine + H2O <=> Glycine + L-leucine  (cytosol)
   Genes: (BD68_RS20540 or WP_001018194.1) or BD68_RS00015 or BD68_RS09675 or BD68_RS16675 or BD68_RS20210 or BD68_RS17350 or BD68_RS09005 or (BD68_RS17350 or BD68_RS21670)

15. Hydrolysis of Glycylphenylalanine (GLYPHEHYc), EC 3.4.11.2
   Glycylphenylalanine + H2O <=> Glycine + L-phenylalanine  (cytosol)
   Genes: (WP_001018194.1 or BD68_RS20540) or BD68_RS00015 or BD68_RS09675 or BD68_RS16675 or BD68_RS20210 or BD68_RS17350 or BD68_RS09005 or (BD68_RS21670 or BD68_RS17350)

16. Hydrolysis of Prolylglycine (GLYPROPRO1c), EC 3.4.13.18
   Glycylproline + H2O <=> Glycine + L-proline  (cytosol)
   Genes: (WP_001018194.1 or BD68_RS20540) or BD68_RS00015 or BD68_RS09675 or BD68_RS16675 or BD68_RS20210 or BD68_RS17350 or BD68_RS09005 or (BD68_RS17350 or BD68_RS21670)

17. Hydrolysis of Glycyl-L-tyrosine (GLYTYR1c), EC 3.4.11.23
   Glycyl-L-tyrosine + H2O <=> Glycine + L-tyrosine  (cytosol)
   Genes: (WP_001018194.1 or BD68_RS20540) or BD68_RS00015 or BD68_RS09675 or BD68_RS16675 or BD68_RS20210 or BD68_RS17350 or BD68_RS09005 or (BD68_RS17350 or BD68_RS21670)

18. Gly-Cys aminopeptidase (AMPTASEGC)
   Gly-Cys + H2O => L-cysteine + Glycine  (cytosol)
   Genes: (WP_001018194.1 or BD68_RS20540) or BD68_RS00015 or BD68_RS09675 or BD68_RS16675 or BD68_RS20210 or BD68_RS17350 or BD68_RS09005 or (BD68_RS21670 or BD68_RS17350)

Genes: BD68_RS20540, WP_001018194.1, BD68_RS00015, BD68_RS09675, BD68_RS16675, BD68_RS20210, BD68_RS17350, BD68_RS09005, BD68_RS21670